AGORA2 Enterococcus faecalis TX0031: Nucleotide salvage pathway
Organism: Enterococcus faecalis TX0031
4 reactions and 8 genes.

1. Adenine Phosphoribosyltransferase, EC 2.4.2.7, 2.4.2.8
   Adenine + 5-Phospho-alpha-D-ribose 1-diphosphate → AMP + Diphosphate  (cytosol)
   Genes: WP_002357441.1 or HMPREF9502_RS13950

2. Guanine Phosphoribosyltransferase, EC 2.4.2.22, 2.4.2.7, 2.4.2.8
   Guanine + 5-Phospho-alpha-D-ribose 1-diphosphate → GMP + Diphosphate  (cytosol)
   Genes: HMPREF9502_RS07945 or WP_002356260.1

3. Hypoxanthine Phosphoribosyltransferase (Hypoxanthine), EC 2.4.2.8
   Hypoxanthine + 5-Phospho-alpha-D-ribose 1-diphosphate → IMP + Diphosphate  (cytosol)
   Genes: HMPREF9502_RS07945 or WP_002356260.1

4. uracil phosphoribosyltransferase, EC 2.4.2.9
   5-Phospho-alpha-D-ribose 1-diphosphate + uracil → Diphosphate + UMP  (cytosol)
   Genes: (WP_002356624.1 or WP_002355212.1 or HMPREF9502_RS16095 or HMPREF9502_RS13790) and HMPREF9502_RS13790

Genes: WP_002357441.1, HMPREF9502_RS13950, HMPREF9502_RS07945, WP_002356260.1, WP_002356624.1, WP_002355212.1, HMPREF9502_RS16095, HMPREF9502_RS13790